# Ribosome - Streptococcus pyogenes MGAS8232 (serotype M18)
KEGG pathway spm03010
Organism: Streptococcus pyogenes MGAS8232 (serotype M18) (Prokaryotes > Bacteria > Bacilli > Streptococcus)
Genes are placed on KEGG's reference pathway by orthology. The organism may not use every step.
Class: Genetic Information Processing > Translation

## Genes
  spyM18_0971: putative ribosomal protein S1-like DNA-binding protein [K02945]
  rpsB (spyM18_2151): 30S ribosomal protein S2 [K02967]
  rpsC (spyM18_0057): 30S ribosomal protein S3 [K02982]
  rpsD (spyM18_2215): 30S ribosomal protein S4 [K02986]
  rpsE (spyM18_0069): 30S ribosomal protein S5 [K02988]
  rpS6 (spyM18_1897): 30S ribosomal protein S6 [K02990]
  rpsG (spyM18_0259): 30S ribosomal protein S7 [K02992]
  rpsH (spyM18_0066): 30S ribosomal protein S8 [K02994]
  rpS9 (spyM18_1999): ribosomal protein S9 [K02996]
  rpsJ (spyM18_0049): 30S ribosomal protein S10 [K02946]
  rpsK (spyM18_0078): 30S ribosomal protein S11 [K02948]
  rpsL (spyM18_0258): 30S ribosomal protein S12 [K02950]
  rpsM (spyM18_0077): 30S ribosomal protein S13 [K02952]
  rs14 (spyM18_1936): 30S ribosomal protein S14 [K02954]
  rpsN (spyM18_0065): 30S ribosomal protein S14 [K02954]
  rpS15 (spyM18_2021): 30S ribosomal protein S15 [K02956]
  rpsP (spyM18_0900): 30S ribosomal protein S1 [K02959]
  rpsQ (spyM18_0061): 30S ribosomal protein S17 [K02961]
  rpsR (spyM18_1895): 30S ribosomal protein S18 [K02963]
  rpsS (spyM18_0054): 30S ribosomal protein S19 [K02965]
  rpS20 (spyM18_1184): 30S ribosomal protein S20 [K02968]
  rpsU (spyM18_0838): 30S ribosomal protein S21 [K02970]
  rl1 (spyM18_0504): 50S ribosomal protein L1 [K02863]
  rplB (spyM18_0053): 50S ribosomal protein L2 [K02886]
  rplC (spyM18_0050): 50S ribosomal protein L3 [K02906]
  rplD (spyM18_0051): 50S ribosomal protein L4 [K02926]
  rplE (spyM18_0064): 50S ribosomal protein L5 [K02931]
  rplF (spyM18_0067): 50S ribosomal protein L6 [K02933]
  rpL9 (spyM18_2218): 50S ribosomal protein L9 [K02939]
  rpl10 (spyM18_1048): 50S ribosomal protein L10 [K02864]
  rl11 (spyM18_0503): 50S ribosomal protein L11 [K02867]
  rpL13 (spyM18_2000): 50S ribosomal protein L13 [K02871]
  rplN (spyM18_0062): 50S ribosomal protein L14 [K02874]
  rplO (spyM18_0072): 50S ribosomal protein L15 [K02876]
  rplP (spyM18_0058): 50S ribosomal protein L16 [K02878]
  rplQ (spyM18_0080): 50S ribosomal protein L17 [K02879]
  rplR (spyM18_0068): 50S ribosomal protein L18 [K02881]
  rpl19 (spyM18_0791): 50S ribosomal protein L19 [K02884]
  rl20 (spyM18_0868): 50S ribosomal protein L20 [K02887]
  rpL21 (spyM18_0883): 50S ribosomal protein L21 [K02888]
  rplV (spyM18_0056): 50S ribosomal protein L22 [K02890]
  rplW (spyM18_0052): 50S ribosomal protein L23 [K02892]
  rplX (spyM18_0063): 50S ribosomal protein L24 [K02895]
  rpl27 (spyM18_0885): 50S ribosomal protein L27 [K02899]
  rl28 (spyM18_1953): 50S ribosomal protein L28 [K02902]
  rpmC (spyM18_0060): 50S ribosomal protein L29 [K02904]
  rpmD (spyM18_0071): 50S ribosomal protein L30 [K02907]
  rl31 (spyM18_0785): 50S ribosomal protein L31 [K02909]
  rpmF (spyM18_2196): 50S ribosomal protein L32 [K02911]
  rpmG (spyM18_2197): 50S ribosomal protein L33 [K02913]
  rpmH (spyM18_0232): 50S ribosomal protein L34 [K02914]
  rpl35 (spyM18_0867): 50S ribosomal protein L35 [K02916]
  rpmJ (spyM18_0076): 50S ribosomal protein B [K02919]
  spyM18_r05: 16S ribosomal RNA [K01977]
  spyM18_r03: 16S ribosomal RNA [K01977]
  spyM18_r12: 16S ribosomal RNA [K01977]
  spyM18_r01: 16S ribosomal RNA [K01977]
  spyM18_r10: 16S ribosomal RNA [K01977]
  spyM18_r07: 16S ribosomal RNA [K01977]
  spyM18_r02: 23S ribosomal RNA [K01980]
  spyM18_r09: 23S ribosomal RNA [K01980]
  spyM18_r11: 23S ribosomal RNA [K01980]
  spyM18_r04: 23S ribosomal RNA [K01980]
  spyM18_r08: 23S ribosomal RNA [K01980]
  spyM18_r06: 23S ribosomal RNA [K01980]
